# Efferocytosis - Helicobacter cetorum MIT 99-5656
KEGG pathway hcm04148
Organism: Helicobacter cetorum MIT 99-5656 (Prokaryotes > Bacteria > Campylobacterota > Helicobacter)
Derived from the reference map by orthology, which does not show that the pathway is active here.
Class: Cellular Processes > Transport and catabolism

Genes
* HCD_04765: arginase [K01476; EC 3.5.3.1]
* HCD_03825: ubiquinol-cytochrome c reductase, iron-sulfur subunit [K00411; EC 7.1.1.8]
